SRR9220210.asm1 (Gibbons-Lab/2021_microbiome_course_data): Butanoate metabolism
Organism: an organism or community that the file does not name
15 reactions and 12 genes.
The model file names no subsystems; reactions are grouped by the subsystem or pathway that their identifiers have in BiGG, VMH, KEGG or MetaCyc, so a group may be only a fragment of its pathway.

1. AAAN
   Acetaldehyde + Acetyl-CoA + H+ + NADH <=> S-acetoin + CoA + NAD+  (cytosol)
   Genes: k141_178_47 and k141_178_48 and k141_179_133

2. Alcohol dehydrogenase (butanol) NADP depnedent, EC 1.1.1.-, 1.1.1.1, 1.1.1.188, 1.1.1.2, 1.1.1.21
   Butanol + NADP+ => Butanal + H+ + NADPH  (cytosol)
   Genes: k141_90_11

3. Butanol synthase, EC 1.1.1.-
   Butanal + H+ + NADH <=> 1-Butanol + NAD+  (cytosol)
   Genes: k141_157_30 or k141_192_8 or k141_3_10 or k141_90_11

4. Butanol synthase (NADPH), EC 1.1.1.-, 1.1.1.1, 1.1.1.188, 1.1.1.2, 1.1.1.21
   Butanal + H+ + NADPH => 1-Butanol + NADP+  (cytosol)
   Genes: k141_90_11

5. 3-HYDROXYBUTYRATE-DEHYDROGENASE-RXN, EC 1.1.1.30
   (R)-3-Hydroxybutanoate + NAD+ <=> Acetoacetate + H+ + NADH  (cytosol)
   Genes: k141_106_15

6. BNOCA
   Butanoyl-CoA + H+ + NADPH => Butanal + CoA + NADP+  (cytosol)
   Genes: k141_90_11

7. Butyryl-coA reductase (NADH), EC 1.2.1.10, 1.2.1.57, 1.2.1.87
   Butanoyl-CoA + H+ + NADH => Butanal + CoA + NAD+  (cytosol)
   Genes: k141_90_11

8. R R  butanediol dehydrogenase, EC 1.1.1.4
   R R 2 3 Butanediol + NAD+ <=> R Acetoin + H+ + NADH  (cytosol)
   Genes: k141_168_69

9. Acetoin dehydrogenase, EC 1.1.1.303
   R Acetoin + NAD+ => Diacetyl + H+ + NADH  (cytosol)
   Genes: k141_106_15

10. ACTD_1
   Diacetyl + NADH + H+ => R Acetoin + NAD+  (cytosol)
   Genes: k141_13_44

11. Acetoin dehydrogenase
   R Acetoin + NADP+ => Diacetyl + H+ + NADPH  (cytosol)
   Genes: k141_106_15

12. SAOR
   Diacetyl + NADH + H+ => S-acetoin + NAD+  (cytosol)
   Genes: k141_13_44

13. Butyrate kinase, EC 2.7.2.7
   ATP + Butyrate (n-C4:0) <=> ADP + Butanoyl phosphate  (cytosol)

14. Phosphate butyryltransferase, EC 2.3.1.19
   Butanoyl-CoA + Phosphate <=> Butanoyl phosphate + CoA  (cytosol)
   Genes: k141_135_7

15. HCO3 equilibration reaction, EC 4.2.1.1
   CO2 + H2O <=> H+ + Bicarbonate  (cytosol)
   Genes: k141_128_17 (can also be spontaneous)

Genes: k141_178_47, k141_178_48, k141_179_133, k141_106_15, k141_13_44, k141_90_11, k141_168_69, k141_157_30, k141_192_8, k141_3_10, k141_128_17, k141_135_7